One subsystem of The Consensus Genome-Scale Metabolic Model of Yeast (hongzhonglu/digital_cell_course), a genome-scale metabolic model of Saccharomyces cerevisiae S288C: 392 reactions and 28 genes (part 3 of 4).

219. MLCL (2-16:1, 3-18:0, 4-16:1):PC (1-16:1, 2-16:1) acyltransferase, mitochondrial membrane, EC 2.3.1.23
   monolysocardiolipin (2-16:1, 3-18:0, 4-16:1) + phosphatidylcholine (1-16:1, 2-16:1) ⇌ cardiolipin (1-16:1, 2-16:1, 3-18:0, 4-16:1) + 1-acylglycerophosphocholine (16:1)  (mitochondrial membrane)
   Genes: TAZ1
   Evidence: PMID 22345606

220. MLCL (2-16:1, 3-18:0, 4-16:1):PC (1-18:0, 2-16:1) acyltransferase, mitochondrial membrane, EC 2.3.1.23
   monolysocardiolipin (2-16:1, 3-18:0, 4-16:1) + phosphatidylcholine (1-18:0, 2-16:1) ⇌ cardiolipin (1-16:1, 2-16:1, 3-18:0, 4-16:1) + 1-acylglycerophosphocholine (18:0)  (mitochondrial membrane)
   Genes: TAZ1
   Evidence: PMID 22345606

221. MLCL (2-16:1, 3-18:0, 4-16:1):PC (1-18:0, 2-18:1) acyltransferase, mitochondrial membrane, EC 2.3.1.23
   monolysocardiolipin (2-16:1, 3-18:0, 4-16:1) + phosphatidylcholine (1-18:0, 2-18:1) ⇌ cardiolipin (1-18:1, 2-16:1, 3-18:0, 4-16:1) + 1-acylglycerophosphocholine (18:0)  (mitochondrial membrane)
   Genes: TAZ1
   Evidence: PMID 22345606

222. MLCL (2-16:1, 3-18:0, 4-16:1):PC (1-16:0, 2-18:1) acyltransferase, mitochondrial membrane, EC 2.3.1.23
   monolysocardiolipin (2-16:1, 3-18:0, 4-16:1) + phosphatidylcholine (1-16:0, 2-18:1) ⇌ cardiolipin (1-18:1, 2-16:1, 3-18:0, 4-16:1) + 1-acylglycerophosphocholine (16:0)  (mitochondrial membrane)
   Genes: TAZ1
   Evidence: PMID 22345606

223. MLCL (2-16:1, 3-18:0, 4-16:1):PC (1-16:1, 2-18:1) acyltransferase, mitochondrial membrane, EC 2.3.1.23
   monolysocardiolipin (2-16:1, 3-18:0, 4-16:1) + phosphatidylcholine (1-16:1, 2-18:1) ⇌ cardiolipin (1-18:1, 2-16:1, 3-18:0, 4-16:1) + 1-acylglycerophosphocholine (16:1)  (mitochondrial membrane)
   Genes: TAZ1
   Evidence: PMID 22345606

224. MLCL (2-16:1, 3-18:0, 4-16:1):PC (1-18:1, 2-18:1) acyltransferase, mitochondrial membrane, EC 2.3.1.23
   monolysocardiolipin (2-16:1, 3-18:0, 4-16:1) + phosphatidylcholine (1-18:1, 2-18:1) ⇌ cardiolipin (1-18:1, 2-16:1, 3-18:0, 4-16:1) + 1-acylglycerophosphocholine (18:1)  (mitochondrial membrane)
   Genes: TAZ1
   Evidence: PMID 22345606

225. MLCL (2-16:1, 3-18:1, 4-16:1):PC (1-18:1, 2-16:1) acyltransferase, mitochondrial membrane, EC 2.3.1.23
   monolysocardiolipin (2-16:1, 3-18:1, 4-16:1) + phosphatidylcholine (1-18:1, 2-16:1) ⇌ cardiolipin (1-16:1, 2-16:1, 3-18:1, 4-16:1) + 1-acylglycerophosphocholine (18:1)  (mitochondrial membrane)
   Genes: TAZ1
   Evidence: PMID 22345606

226. MLCL (2-16:1, 3-18:1, 4-16:1):PC (1-16:0, 2-16:1) acyltransferase, mitochondrial membrane, EC 2.3.1.23
   monolysocardiolipin (2-16:1, 3-18:1, 4-16:1) + phosphatidylcholine (1-16:0, 2-16:1) ⇌ cardiolipin (1-16:1, 2-16:1, 3-18:1, 4-16:1) + 1-acylglycerophosphocholine (16:0)  (mitochondrial membrane)
   Genes: TAZ1
   Evidence: PMID 22345606

227. MLCL (2-16:1, 3-18:1, 4-16:1):PC (1-16:1, 2-16:1) acyltransferase, mitochondrial membrane, EC 2.3.1.23
   monolysocardiolipin (2-16:1, 3-18:1, 4-16:1) + phosphatidylcholine (1-16:1, 2-16:1) ⇌ cardiolipin (1-16:1, 2-16:1, 3-18:1, 4-16:1) + 1-acylglycerophosphocholine (16:1)  (mitochondrial membrane)
   Genes: TAZ1
   Evidence: PMID 22345606

228. MLCL (2-16:1, 3-18:1, 4-16:1):PC (1-18:0, 2-16:1) acyltransferase, mitochondrial membrane, EC 2.3.1.23
   monolysocardiolipin (2-16:1, 3-18:1, 4-16:1) + phosphatidylcholine (1-18:0, 2-16:1) ⇌ cardiolipin (1-16:1, 2-16:1, 3-18:1, 4-16:1) + 1-acylglycerophosphocholine (18:0)  (mitochondrial membrane)
   Genes: TAZ1
   Evidence: PMID 22345606

229. MLCL (1-16:1, 2-16:1, 4-16:1):PC (1-16:0, 2-18:1) acyltransferase, mitochondrial membrane, EC 2.3.1.23
   monolysocardiolipin (1-16:1, 2-16:1, 4-16:1) + phosphatidylcholine (1-16:0, 2-18:1) ⇌ cardiolipin (1-16:1, 2-16:1, 3-18:1, 4-16:1) + 1-acylglycerophosphocholine (16:0)  (mitochondrial membrane)
   Genes: TAZ1
   Evidence: PMID 22345606

230. MLCL (1-16:1, 2-16:1, 4-16:1):PC (1-16:1, 2-18:1) acyltransferase, mitochondrial membrane, EC 2.3.1.23
   monolysocardiolipin (1-16:1, 2-16:1, 4-16:1) + phosphatidylcholine (1-16:1, 2-18:1) ⇌ cardiolipin (1-16:1, 2-16:1, 3-18:1, 4-16:1) + 1-acylglycerophosphocholine (16:1)  (mitochondrial membrane)
   Genes: TAZ1
   Evidence: PMID 22345606

231. MLCL (1-16:1, 2-16:1, 4-16:1):PC (1-18:0, 2-18:1) acyltransferase, mitochondrial membrane, EC 2.3.1.23
   monolysocardiolipin (1-16:1, 2-16:1, 4-16:1) + phosphatidylcholine (1-18:0, 2-18:1) ⇌ cardiolipin (1-16:1, 2-16:1, 3-18:1, 4-16:1) + 1-acylglycerophosphocholine (18:0)  (mitochondrial membrane)
   Genes: TAZ1
   Evidence: PMID 22345606

232. MLCL (1-16:1, 2-16:1, 4-16:1):PC (1-18:1, 2-18:1) acyltransferase, mitochondrial membrane, EC 2.3.1.23
   monolysocardiolipin (1-16:1, 2-16:1, 4-16:1) + phosphatidylcholine (1-18:1, 2-18:1) ⇌ cardiolipin (1-16:1, 2-16:1, 3-18:1, 4-16:1) + 1-acylglycerophosphocholine (18:1)  (mitochondrial membrane)
   Genes: TAZ1
   Evidence: PMID 22345606

233. MLCL (2-16:1, 3-18:1, 4-16:1):PC (1-18:1, 2-18:1) acyltransferase, mitochondrial membrane, EC 2.3.1.23
   monolysocardiolipin (2-16:1, 3-18:1, 4-16:1) + phosphatidylcholine (1-18:1, 2-18:1) ⇌ cardiolipin (1-18:1, 2-16:1, 3-18:1, 4-16:1) + 1-acylglycerophosphocholine (18:1)  (mitochondrial membrane)
   Genes: TAZ1
   Evidence: PMID 22345606

234. MLCL (2-16:1, 3-18:1, 4-16:1):PC (1-16:0, 2-18:1) acyltransferase, mitochondrial membrane, EC 2.3.1.23
   monolysocardiolipin (2-16:1, 3-18:1, 4-16:1) + phosphatidylcholine (1-16:0, 2-18:1) ⇌ cardiolipin (1-18:1, 2-16:1, 3-18:1, 4-16:1) + 1-acylglycerophosphocholine (16:0)  (mitochondrial membrane)
   Genes: TAZ1
   Evidence: PMID 22345606

235. MLCL (2-16:1, 3-18:1, 4-16:1):PC (1-16:1, 2-18:1) acyltransferase, mitochondrial membrane, EC 2.3.1.23
   monolysocardiolipin (2-16:1, 3-18:1, 4-16:1) + phosphatidylcholine (1-16:1, 2-18:1) ⇌ cardiolipin (1-18:1, 2-16:1, 3-18:1, 4-16:1) + 1-acylglycerophosphocholine (16:1)  (mitochondrial membrane)
   Genes: TAZ1
   Evidence: PMID 22345606

236. MLCL (2-16:1, 3-18:1, 4-16:1):PC (1-18:0, 2-18:1) acyltransferase, mitochondrial membrane, EC 2.3.1.23
   monolysocardiolipin (2-16:1, 3-18:1, 4-16:1) + phosphatidylcholine (1-18:0, 2-18:1) ⇌ cardiolipin (1-18:1, 2-16:1, 3-18:1, 4-16:1) + 1-acylglycerophosphocholine (18:0)  (mitochondrial membrane)
   Genes: TAZ1
   Evidence: PMID 22345606

237. MLCL (1-18:1, 2-16:1, 4-16:1):PC (1-16:0, 2-18:1) acyltransferase, mitochondrial membrane, EC 2.3.1.23
   monolysocardiolipin (1-18:1, 2-16:1, 4-16:1) + phosphatidylcholine (1-16:0, 2-18:1) ⇌ cardiolipin (1-18:1, 2-16:1, 3-18:1, 4-16:1) + 1-acylglycerophosphocholine (16:0)  (mitochondrial membrane)
   Genes: TAZ1
   Evidence: PMID 22345606

238. MLCL (1-18:1, 2-16:1, 4-16:1):PC (1-16:1, 2-18:1) acyltransferase, mitochondrial membrane, EC 2.3.1.23
   monolysocardiolipin (1-18:1, 2-16:1, 4-16:1) + phosphatidylcholine (1-16:1, 2-18:1) ⇌ cardiolipin (1-18:1, 2-16:1, 3-18:1, 4-16:1) + 1-acylglycerophosphocholine (16:1)  (mitochondrial membrane)
   Genes: TAZ1
   Evidence: PMID 22345606

239. MLCL (1-18:1, 2-16:1, 4-16:1):PC (1-18:0, 2-18:1) acyltransferase, mitochondrial membrane, EC 2.3.1.23
   monolysocardiolipin (1-18:1, 2-16:1, 4-16:1) + phosphatidylcholine (1-18:0, 2-18:1) ⇌ cardiolipin (1-18:1, 2-16:1, 3-18:1, 4-16:1) + 1-acylglycerophosphocholine (18:0)  (mitochondrial membrane)
   Genes: TAZ1
   Evidence: PMID 22345606

240. MLCL (1-18:1, 2-16:1, 4-16:1):PC (1-18:1, 2-18:1) acyltransferase, mitochondrial membrane, EC 2.3.1.23
   monolysocardiolipin (1-18:1, 2-16:1, 4-16:1) + phosphatidylcholine (1-18:1, 2-18:1) ⇌ cardiolipin (1-18:1, 2-16:1, 3-18:1, 4-16:1) + 1-acylglycerophosphocholine (18:1)  (mitochondrial membrane)
   Genes: TAZ1
   Evidence: PMID 22345606

241. MLCL (2-16:1, 3-16:0, 4-18:1):PC (1-18:1, 2-16:1) acyltransferase, mitochondrial membrane, EC 2.3.1.23
   monolysocardiolipin (2-16:1, 3-16:0, 4-18:1) + phosphatidylcholine (1-18:1, 2-16:1) ⇌ cardiolipin (1-16:1, 2-16:1, 3-16:0, 4-18:1) + 1-acylglycerophosphocholine (18:1)  (mitochondrial membrane)
   Genes: TAZ1
   Evidence: PMID 22345606

242. MLCL (2-16:1, 3-16:0, 4-18:1):PC (1-16:0, 2-16:1) acyltransferase, mitochondrial membrane, EC 2.3.1.23
   monolysocardiolipin (2-16:1, 3-16:0, 4-18:1) + phosphatidylcholine (1-16:0, 2-16:1) ⇌ cardiolipin (1-16:1, 2-16:1, 3-16:0, 4-18:1) + 1-acylglycerophosphocholine (16:0)  (mitochondrial membrane)
   Genes: TAZ1
   Evidence: PMID 22345606

243. MLCL (2-16:1, 3-16:0, 4-18:1):PC (1-16:1, 2-16:1) acyltransferase, mitochondrial membrane, EC 2.3.1.23
   monolysocardiolipin (2-16:1, 3-16:0, 4-18:1) + phosphatidylcholine (1-16:1, 2-16:1) ⇌ cardiolipin (1-16:1, 2-16:1, 3-16:0, 4-18:1) + 1-acylglycerophosphocholine (16:1)  (mitochondrial membrane)
   Genes: TAZ1
   Evidence: PMID 22345606

244. MLCL (2-16:1, 3-16:0, 4-18:1):PC (1-18:0, 2-16:1) acyltransferase, mitochondrial membrane, EC 2.3.1.23
   monolysocardiolipin (2-16:1, 3-16:0, 4-18:1) + phosphatidylcholine (1-18:0, 2-16:1) ⇌ cardiolipin (1-16:1, 2-16:1, 3-16:0, 4-18:1) + 1-acylglycerophosphocholine (18:0)  (mitochondrial membrane)
   Genes: TAZ1
   Evidence: PMID 22345606

245. MLCL (2-16:1, 3-16:0, 4-18:1):PC (1-18:0, 2-18:1) acyltransferase, mitochondrial membrane, EC 2.3.1.23
   monolysocardiolipin (2-16:1, 3-16:0, 4-18:1) + phosphatidylcholine (1-18:0, 2-18:1) ⇌ cardiolipin (1-18:1, 2-16:1, 3-16:0, 4-18:1) + 1-acylglycerophosphocholine (18:0)  (mitochondrial membrane)
   Genes: TAZ1
   Evidence: PMID 22345606

246. MLCL (2-16:1, 3-16:0, 4-18:1):PC (1-16:0, 2-18:1) acyltransferase, mitochondrial membrane, EC 2.3.1.23
   monolysocardiolipin (2-16:1, 3-16:0, 4-18:1) + phosphatidylcholine (1-16:0, 2-18:1) ⇌ cardiolipin (1-18:1, 2-16:1, 3-16:0, 4-18:1) + 1-acylglycerophosphocholine (16:0)  (mitochondrial membrane)
   Genes: TAZ1
   Evidence: PMID 22345606

247. MLCL (2-16:1, 3-16:0, 4-18:1):PC (1-16:1, 2-18:1) acyltransferase, mitochondrial membrane, EC 2.3.1.23
   monolysocardiolipin (2-16:1, 3-16:0, 4-18:1) + phosphatidylcholine (1-16:1, 2-18:1) ⇌ cardiolipin (1-18:1, 2-16:1, 3-16:0, 4-18:1) + 1-acylglycerophosphocholine (16:1)  (mitochondrial membrane)
   Genes: TAZ1
   Evidence: PMID 22345606

248. MLCL (2-16:1, 3-16:0, 4-18:1):PC (1-18:1, 2-18:1) acyltransferase, mitochondrial membrane, EC 2.3.1.23
   monolysocardiolipin (2-16:1, 3-16:0, 4-18:1) + phosphatidylcholine (1-18:1, 2-18:1) ⇌ cardiolipin (1-18:1, 2-16:1, 3-16:0, 4-18:1) + 1-acylglycerophosphocholine (18:1)  (mitochondrial membrane)
   Genes: TAZ1
   Evidence: PMID 22345606

249. MLCL (2-16:1, 3-16:1, 4-18:1):PC (1-18:1, 2-16:1) acyltransferase, mitochondrial membrane, EC 2.3.1.23
   monolysocardiolipin (2-16:1, 3-16:1, 4-18:1) + phosphatidylcholine (1-18:1, 2-16:1) ⇌ cardiolipin (1-16:1, 2-16:1, 3-16:1, 4-18:1) + 1-acylglycerophosphocholine (18:1)  (mitochondrial membrane)
   Genes: TAZ1
   Evidence: PMID 22345606

250. MLCL (2-16:1, 3-16:1, 4-18:1):PC (1-16:0, 2-16:1) acyltransferase, mitochondrial membrane, EC 2.3.1.23
   monolysocardiolipin (2-16:1, 3-16:1, 4-18:1) + phosphatidylcholine (1-16:0, 2-16:1) ⇌ cardiolipin (1-16:1, 2-16:1, 3-16:1, 4-18:1) + 1-acylglycerophosphocholine (16:0)  (mitochondrial membrane)
   Genes: TAZ1
   Evidence: PMID 22345606

251. MLCL (2-16:1, 3-16:1, 4-18:1):PC (1-16:1, 2-16:1) acyltransferase, mitochondrial membrane, EC 2.3.1.23
   monolysocardiolipin (2-16:1, 3-16:1, 4-18:1) + phosphatidylcholine (1-16:1, 2-16:1) ⇌ cardiolipin (1-16:1, 2-16:1, 3-16:1, 4-18:1) + 1-acylglycerophosphocholine (16:1)  (mitochondrial membrane)
   Genes: TAZ1
   Evidence: PMID 22345606

252. MLCL (2-16:1, 3-16:1, 4-18:1):PC (1-18:0, 2-16:1) acyltransferase, mitochondrial membrane, EC 2.3.1.23
   monolysocardiolipin (2-16:1, 3-16:1, 4-18:1) + phosphatidylcholine (1-18:0, 2-16:1) ⇌ cardiolipin (1-16:1, 2-16:1, 3-16:1, 4-18:1) + 1-acylglycerophosphocholine (18:0)  (mitochondrial membrane)
   Genes: TAZ1
   Evidence: PMID 22345606

253. MLCL (1-16:1, 2-16:1, 4-18:1):PC (1-16:0, 2-16:1) acyltransferase, mitochondrial membrane, EC 2.3.1.23
   monolysocardiolipin (1-16:1, 2-16:1, 4-18:1) + phosphatidylcholine (1-16:0, 2-16:1) ⇌ cardiolipin (1-16:1, 2-16:1, 3-16:1, 4-18:1) + 1-acylglycerophosphocholine (16:0)  (mitochondrial membrane)
   Genes: TAZ1
   Evidence: PMID 22345606

254. MLCL (1-16:1, 2-16:1, 4-18:1):PC (1-16:1, 2-16:1) acyltransferase, mitochondrial membrane, EC 2.3.1.23
   monolysocardiolipin (1-16:1, 2-16:1, 4-18:1) + phosphatidylcholine (1-16:1, 2-16:1) ⇌ cardiolipin (1-16:1, 2-16:1, 3-16:1, 4-18:1) + 1-acylglycerophosphocholine (16:1)  (mitochondrial membrane)
   Genes: TAZ1
   Evidence: PMID 22345606

255. MLCL (1-16:1, 2-16:1, 4-18:1):PC (1-18:0, 2-16:1) acyltransferase, mitochondrial membrane, EC 2.3.1.23
   monolysocardiolipin (1-16:1, 2-16:1, 4-18:1) + phosphatidylcholine (1-18:0, 2-16:1) ⇌ cardiolipin (1-16:1, 2-16:1, 3-16:1, 4-18:1) + 1-acylglycerophosphocholine (18:0)  (mitochondrial membrane)
   Genes: TAZ1
   Evidence: PMID 22345606

256. MLCL (1-16:1, 2-16:1, 4-18:1):PC (1-18:1, 2-16:1) acyltransferase, mitochondrial membrane, EC 2.3.1.23
   monolysocardiolipin (1-16:1, 2-16:1, 4-18:1) + phosphatidylcholine (1-18:1, 2-16:1) ⇌ cardiolipin (1-16:1, 2-16:1, 3-16:1, 4-18:1) + 1-acylglycerophosphocholine (18:1)  (mitochondrial membrane)
   Genes: TAZ1
   Evidence: PMID 22345606

257. MLCL (2-16:1, 3-16:1, 4-18:1):PC (1-18:1, 2-18:1) acyltransferase, mitochondrial membrane, EC 2.3.1.23
   monolysocardiolipin (2-16:1, 3-16:1, 4-18:1) + phosphatidylcholine (1-18:1, 2-18:1) ⇌ cardiolipin (1-18:1, 2-16:1, 3-16:1, 4-18:1) + 1-acylglycerophosphocholine (18:1)  (mitochondrial membrane)
   Genes: TAZ1
   Evidence: PMID 22345606

258. MLCL (2-16:1, 3-16:1, 4-18:1):PC (1-16:0, 2-18:1) acyltransferase, mitochondrial membrane, EC 2.3.1.23
   monolysocardiolipin (2-16:1, 3-16:1, 4-18:1) + phosphatidylcholine (1-16:0, 2-18:1) ⇌ cardiolipin (1-18:1, 2-16:1, 3-16:1, 4-18:1) + 1-acylglycerophosphocholine (16:0)  (mitochondrial membrane)
   Genes: TAZ1
   Evidence: PMID 22345606

259. MLCL (2-16:1, 3-16:1, 4-18:1):PC (1-16:1, 2-18:1) acyltransferase, mitochondrial membrane, EC 2.3.1.23
   monolysocardiolipin (2-16:1, 3-16:1, 4-18:1) + phosphatidylcholine (1-16:1, 2-18:1) ⇌ cardiolipin (1-18:1, 2-16:1, 3-16:1, 4-18:1) + 1-acylglycerophosphocholine (16:1)  (mitochondrial membrane)
   Genes: TAZ1
   Evidence: PMID 22345606

260. MLCL (2-16:1, 3-16:1, 4-18:1):PC (1-18:0, 2-18:1) acyltransferase, mitochondrial membrane, EC 2.3.1.23
   monolysocardiolipin (2-16:1, 3-16:1, 4-18:1) + phosphatidylcholine (1-18:0, 2-18:1) ⇌ cardiolipin (1-18:1, 2-16:1, 3-16:1, 4-18:1) + 1-acylglycerophosphocholine (18:0)  (mitochondrial membrane)
   Genes: TAZ1
   Evidence: PMID 22345606

261. MLCL (1-18:1, 2-16:1, 4-18:1):PC (1-16:0, 2-16:1) acyltransferase, mitochondrial membrane, EC 2.3.1.23
   monolysocardiolipin (1-18:1, 2-16:1, 4-18:1) + phosphatidylcholine (1-16:0, 2-16:1) ⇌ cardiolipin (1-18:1, 2-16:1, 3-16:1, 4-18:1) + 1-acylglycerophosphocholine (16:0)  (mitochondrial membrane)
   Genes: TAZ1
   Evidence: PMID 22345606

262. MLCL (1-18:1, 2-16:1, 4-18:1):PC (1-16:1, 2-16:1) acyltransferase, mitochondrial membrane, EC 2.3.1.23
   monolysocardiolipin (1-18:1, 2-16:1, 4-18:1) + phosphatidylcholine (1-16:1, 2-16:1) ⇌ cardiolipin (1-18:1, 2-16:1, 3-16:1, 4-18:1) + 1-acylglycerophosphocholine (16:1)  (mitochondrial membrane)
   Genes: TAZ1
   Evidence: PMID 22345606

263. MLCL (1-18:1, 2-16:1, 4-18:1):PC (1-18:0, 2-16:1) acyltransferase, mitochondrial membrane, EC 2.3.1.23
   monolysocardiolipin (1-18:1, 2-16:1, 4-18:1) + phosphatidylcholine (1-18:0, 2-16:1) ⇌ cardiolipin (1-18:1, 2-16:1, 3-16:1, 4-18:1) + 1-acylglycerophosphocholine (18:0)  (mitochondrial membrane)
   Genes: TAZ1
   Evidence: PMID 22345606

264. MLCL (1-18:1, 2-16:1, 4-18:1):PC (1-18:1, 2-16:1) acyltransferase, mitochondrial membrane, EC 2.3.1.23
   monolysocardiolipin (1-18:1, 2-16:1, 4-18:1) + phosphatidylcholine (1-18:1, 2-16:1) ⇌ cardiolipin (1-18:1, 2-16:1, 3-16:1, 4-18:1) + 1-acylglycerophosphocholine (18:1)  (mitochondrial membrane)
   Genes: TAZ1
   Evidence: PMID 22345606

265. MLCL (2-18:1, 3-16:0, 4-16:1):PC (1-18:1, 2-16:1) acyltransferase, mitochondrial membrane, EC 2.3.1.23
   monolysocardiolipin (2-18:1, 3-16:0, 4-16:1) + phosphatidylcholine (1-18:1, 2-16:1) ⇌ cardiolipin (1-16:1, 2-18:1, 3-16:0, 4-16:1) + 1-acylglycerophosphocholine (18:1)  (mitochondrial membrane)
   Genes: TAZ1
   Evidence: PMID 22345606

266. MLCL (2-18:1, 3-16:0, 4-16:1):PC (1-16:0, 2-16:1) acyltransferase, mitochondrial membrane, EC 2.3.1.23
   monolysocardiolipin (2-18:1, 3-16:0, 4-16:1) + phosphatidylcholine (1-16:0, 2-16:1) ⇌ cardiolipin (1-16:1, 2-18:1, 3-16:0, 4-16:1) + 1-acylglycerophosphocholine (16:0)  (mitochondrial membrane)
   Genes: TAZ1
   Evidence: PMID 22345606

267. MLCL (2-18:1, 3-16:0, 4-16:1):PC (1-16:1, 2-16:1) acyltransferase, mitochondrial membrane, EC 2.3.1.23
   monolysocardiolipin (2-18:1, 3-16:0, 4-16:1) + phosphatidylcholine (1-16:1, 2-16:1) ⇌ cardiolipin (1-16:1, 2-18:1, 3-16:0, 4-16:1) + 1-acylglycerophosphocholine (16:1)  (mitochondrial membrane)
   Genes: TAZ1
   Evidence: PMID 22345606

268. MLCL (2-18:1, 3-16:0, 4-16:1):PC (1-18:0, 2-16:1) acyltransferase, mitochondrial membrane, EC 2.3.1.23
   monolysocardiolipin (2-18:1, 3-16:0, 4-16:1) + phosphatidylcholine (1-18:0, 2-16:1) ⇌ cardiolipin (1-16:1, 2-18:1, 3-16:0, 4-16:1) + 1-acylglycerophosphocholine (18:0)  (mitochondrial membrane)
   Genes: TAZ1
   Evidence: PMID 22345606

269. MLCL (2-18:1, 3-16:0, 4-16:1):PC (1-18:0, 2-18:1) acyltransferase, mitochondrial membrane, EC 2.3.1.23
   monolysocardiolipin (2-18:1, 3-16:0, 4-16:1) + phosphatidylcholine (1-18:0, 2-18:1) ⇌ 1-acylglycerophosphocholine (18:0) + cardiolipin (1-18:1, 2-18:1, 3-16:0, 4-16:1)  (mitochondrial membrane)
   Genes: TAZ1
   Evidence: PMID 22345606

270. MLCL (2-18:1, 3-16:1, 4-16:1):PC (1-18:0, 2-16:1) acyltransferase, mitochondrial membrane, EC 2.3.1.23
   monolysocardiolipin (2-18:1, 3-16:1, 4-16:1) + phosphatidylcholine (1-18:0, 2-16:1) ⇌ cardiolipin (1-16:1, 2-18:1, 3-16:1, 4-16:1) + 1-acylglycerophosphocholine (18:0)  (mitochondrial membrane)
   Genes: TAZ1
   Evidence: PMID 22345606

271. MLCL (2-18:1, 3-16:1, 4-16:1):PC (1-16:0, 2-16:1) acyltransferase, mitochondrial membrane, EC 2.3.1.23
   monolysocardiolipin (2-18:1, 3-16:1, 4-16:1) + phosphatidylcholine (1-16:0, 2-16:1) ⇌ cardiolipin (1-16:1, 2-18:1, 3-16:1, 4-16:1) + 1-acylglycerophosphocholine (16:0)  (mitochondrial membrane)
   Genes: TAZ1
   Evidence: PMID 22345606

272. MLCL (2-18:1, 3-16:1, 4-16:1):PC (1-16:1, 2-16:1) acyltransferase, mitochondrial membrane, EC 2.3.1.23
   monolysocardiolipin (2-18:1, 3-16:1, 4-16:1) + phosphatidylcholine (1-16:1, 2-16:1) ⇌ cardiolipin (1-16:1, 2-18:1, 3-16:1, 4-16:1) + 1-acylglycerophosphocholine (16:1)  (mitochondrial membrane)
   Genes: TAZ1
   Evidence: PMID 22345606

273. MLCL (2-18:1, 3-16:1, 4-16:1):PC (1-18:1, 2-16:1) acyltransferase, mitochondrial membrane, EC 2.3.1.23
   monolysocardiolipin (2-18:1, 3-16:1, 4-16:1) + phosphatidylcholine (1-18:1, 2-16:1) ⇌ cardiolipin (1-16:1, 2-18:1, 3-16:1, 4-16:1) + 1-acylglycerophosphocholine (18:1)  (mitochondrial membrane)
   Genes: TAZ1
   Evidence: PMID 22345606

274. MLCL (1-16:1, 2-18:1, 4-16:1):PC (1-16:0, 2-16:1) acyltransferase, mitochondrial membrane, EC 2.3.1.23
   monolysocardiolipin (1-16:1, 2-18:1, 4-16:1) + phosphatidylcholine (1-16:0, 2-16:1) ⇌ cardiolipin (1-16:1, 2-18:1, 3-16:1, 4-16:1) + 1-acylglycerophosphocholine (16:0)  (mitochondrial membrane)
   Genes: TAZ1
   Evidence: PMID 22345606

275. MLCL (1-16:1, 2-18:1, 4-16:1):PC (1-16:1, 2-16:1) acyltransferase, mitochondrial membrane, EC 2.3.1.23
   monolysocardiolipin (1-16:1, 2-18:1, 4-16:1) + phosphatidylcholine (1-16:1, 2-16:1) ⇌ cardiolipin (1-16:1, 2-18:1, 3-16:1, 4-16:1) + 1-acylglycerophosphocholine (16:1)  (mitochondrial membrane)
   Genes: TAZ1
   Evidence: PMID 22345606

276. MLCL (1-16:1, 2-18:1, 4-16:1):PC (1-18:0, 2-16:1) acyltransferase, mitochondrial membrane, EC 2.3.1.23
   monolysocardiolipin (1-16:1, 2-18:1, 4-16:1) + phosphatidylcholine (1-18:0, 2-16:1) ⇌ cardiolipin (1-16:1, 2-18:1, 3-16:1, 4-16:1) + 1-acylglycerophosphocholine (18:0)  (mitochondrial membrane)
   Genes: TAZ1
   Evidence: PMID 22345606

277. MLCL (1-16:1, 2-18:1, 4-16:1):PC (1-18:1, 2-16:1) acyltransferase, mitochondrial membrane, EC 2.3.1.23
   monolysocardiolipin (1-16:1, 2-18:1, 4-16:1) + phosphatidylcholine (1-18:1, 2-16:1) ⇌ cardiolipin (1-16:1, 2-18:1, 3-16:1, 4-16:1) + 1-acylglycerophosphocholine (18:1)  (mitochondrial membrane)
   Genes: TAZ1
   Evidence: PMID 22345606

278. MLCL (2-18:1, 3-16:0, 4-16:1):PC (1-18:1, 2-18:1) acyltransferase, mitochondrial membrane, EC 2.3.1.23
   monolysocardiolipin (2-18:1, 3-16:0, 4-16:1) + phosphatidylcholine (1-18:1, 2-18:1) ⇌ 1-acylglycerophosphocholine (18:1) + cardiolipin (1-18:1, 2-18:1, 3-16:0, 4-16:1)  (mitochondrial membrane)
   Genes: TAZ1
   Evidence: PMID 22345606

279. MLCL (2-18:1, 3-16:1, 4-16:1):PC (1-18:1, 2-18:1) acyltransferase, mitochondrial membrane, EC 2.3.1.23
   monolysocardiolipin (2-18:1, 3-16:1, 4-16:1) + phosphatidylcholine (1-18:1, 2-18:1) ⇌ 1-acylglycerophosphocholine (18:1) + cardiolipin (1-18:1, 2-18:1, 3-16:1, 4-16:1)  (mitochondrial membrane)
   Genes: TAZ1
   Evidence: PMID 22345606

280. MLCL (2-18:1, 3-18:0, 4-16:1):PC (1-18:1, 2-16:1) acyltransferase, mitochondrial membrane, EC 2.3.1.23
   monolysocardiolipin (2-18:1, 3-18:0, 4-16:1) + phosphatidylcholine (1-18:1, 2-16:1) ⇌ cardiolipin (1-16:1, 2-18:1, 3-18:0, 4-16:1) + 1-acylglycerophosphocholine (18:1)  (mitochondrial membrane)
   Genes: TAZ1
   Evidence: PMID 22345606

281. MLCL (2-18:1, 3-18:0, 4-16:1):PC (1-16:0, 2-16:1) acyltransferase, mitochondrial membrane, EC 2.3.1.23
   monolysocardiolipin (2-18:1, 3-18:0, 4-16:1) + phosphatidylcholine (1-16:0, 2-16:1) ⇌ cardiolipin (1-16:1, 2-18:1, 3-18:0, 4-16:1) + 1-acylglycerophosphocholine (16:0)  (mitochondrial membrane)
   Genes: TAZ1
   Evidence: PMID 22345606

282. MLCL (2-18:1, 3-18:0, 4-16:1):PC (1-16:1, 2-16:1) acyltransferase, mitochondrial membrane, EC 2.3.1.23
   monolysocardiolipin (2-18:1, 3-18:0, 4-16:1) + phosphatidylcholine (1-16:1, 2-16:1) ⇌ cardiolipin (1-16:1, 2-18:1, 3-18:0, 4-16:1) + 1-acylglycerophosphocholine (16:1)  (mitochondrial membrane)
   Genes: TAZ1
   Evidence: PMID 22345606

283. MLCL (2-18:1, 3-18:0, 4-16:1):PC (1-18:0, 2-16:1) acyltransferase, mitochondrial membrane, EC 2.3.1.23
   monolysocardiolipin (2-18:1, 3-18:0, 4-16:1) + phosphatidylcholine (1-18:0, 2-16:1) ⇌ cardiolipin (1-16:1, 2-18:1, 3-18:0, 4-16:1) + 1-acylglycerophosphocholine (18:0)  (mitochondrial membrane)
   Genes: TAZ1
   Evidence: PMID 22345606

284. MLCL (2-18:1, 3-16:1, 4-16:1):PC (1-18:0, 2-18:1) acyltransferase, mitochondrial membrane, EC 2.3.1.23
   monolysocardiolipin (2-18:1, 3-16:1, 4-16:1) + phosphatidylcholine (1-18:0, 2-18:1) ⇌ 1-acylglycerophosphocholine (18:0) + cardiolipin (1-18:1, 2-18:1, 3-16:1, 4-16:1)  (mitochondrial membrane)
   Genes: TAZ1
   Evidence: PMID 22345606

285. MLCL (2-18:1, 3-18:0, 4-16:1):PC (1-18:0, 2-18:1) acyltransferase, mitochondrial membrane, EC 2.3.1.23
   monolysocardiolipin (2-18:1, 3-18:0, 4-16:1) + phosphatidylcholine (1-18:0, 2-18:1) ⇌ 1-acylglycerophosphocholine (18:0) + cardiolipin (1-18:1, 2-18:1, 3-18:0, 4-16:1)  (mitochondrial membrane)
   Genes: TAZ1
   Evidence: PMID 22345606

286. MLCL (2-18:1, 3-18:1, 4-16:1):PC (1-18:0, 2-16:1) acyltransferase, mitochondrial membrane, EC 2.3.1.23
   monolysocardiolipin (2-18:1, 3-18:1, 4-16:1) + phosphatidylcholine (1-18:0, 2-16:1) ⇌ cardiolipin (1-16:1, 2-18:1, 3-18:1, 4-16:1) + 1-acylglycerophosphocholine (18:0)  (mitochondrial membrane)
   Genes: TAZ1
   Evidence: PMID 22345606

287. MLCL (2-18:1, 3-18:1, 4-16:1):PC (1-16:0, 2-16:1) acyltransferase, mitochondrial membrane, EC 2.3.1.23
   monolysocardiolipin (2-18:1, 3-18:1, 4-16:1) + phosphatidylcholine (1-16:0, 2-16:1) ⇌ cardiolipin (1-16:1, 2-18:1, 3-18:1, 4-16:1) + 1-acylglycerophosphocholine (16:0)  (mitochondrial membrane)
   Genes: TAZ1
   Evidence: PMID 22345606

288. MLCL (2-18:1, 3-18:1, 4-16:1):PC (1-16:1, 2-16:1) acyltransferase, mitochondrial membrane, EC 2.3.1.23
   monolysocardiolipin (2-18:1, 3-18:1, 4-16:1) + phosphatidylcholine (1-16:1, 2-16:1) ⇌ cardiolipin (1-16:1, 2-18:1, 3-18:1, 4-16:1) + 1-acylglycerophosphocholine (16:1)  (mitochondrial membrane)
   Genes: TAZ1
   Evidence: PMID 22345606

289. MLCL (2-18:1, 3-18:1, 4-16:1):PC (1-18:1, 2-16:1) acyltransferase, mitochondrial membrane, EC 2.3.1.23
   monolysocardiolipin (2-18:1, 3-18:1, 4-16:1) + phosphatidylcholine (1-18:1, 2-16:1) ⇌ cardiolipin (1-16:1, 2-18:1, 3-18:1, 4-16:1) + 1-acylglycerophosphocholine (18:1)  (mitochondrial membrane)
   Genes: TAZ1
   Evidence: PMID 22345606

290. MLCL (1-16:1, 2-18:1, 4-16:1):PC (1-16:0, 2-18:1) acyltransferase, mitochondrial membrane, EC 2.3.1.23
   monolysocardiolipin (1-16:1, 2-18:1, 4-16:1) + phosphatidylcholine (1-16:0, 2-18:1) ⇌ cardiolipin (1-16:1, 2-18:1, 3-18:1, 4-16:1) + 1-acylglycerophosphocholine (16:0)  (mitochondrial membrane)
   Genes: TAZ1
   Evidence: PMID 22345606

291. MLCL (1-16:1, 2-18:1, 4-16:1):PC (1-16:1, 2-18:1) acyltransferase, mitochondrial membrane, EC 2.3.1.23
   monolysocardiolipin (1-16:1, 2-18:1, 4-16:1) + phosphatidylcholine (1-16:1, 2-18:1) ⇌ cardiolipin (1-16:1, 2-18:1, 3-18:1, 4-16:1) + 1-acylglycerophosphocholine (16:1)  (mitochondrial membrane)
   Genes: TAZ1
   Evidence: PMID 22345606

292. MLCL (1-16:1, 2-18:1, 4-16:1):PC (1-18:0, 2-18:1) acyltransferase, mitochondrial membrane, EC 2.3.1.23
   monolysocardiolipin (1-16:1, 2-18:1, 4-16:1) + phosphatidylcholine (1-18:0, 2-18:1) ⇌ cardiolipin (1-16:1, 2-18:1, 3-18:1, 4-16:1) + 1-acylglycerophosphocholine (18:0)  (mitochondrial membrane)
   Genes: TAZ1
   Evidence: PMID 22345606

293. MLCL (1-16:1, 2-18:1, 4-16:1):PC (1-18:1, 2-18:1) acyltransferase, mitochondrial membrane, EC 2.3.1.23
   monolysocardiolipin (1-16:1, 2-18:1, 4-16:1) + phosphatidylcholine (1-18:1, 2-18:1) ⇌ cardiolipin (1-16:1, 2-18:1, 3-18:1, 4-16:1) + 1-acylglycerophosphocholine (18:1)  (mitochondrial membrane)
   Genes: TAZ1
   Evidence: PMID 22345606

294. MLCL (2-18:1, 3-18:0, 4-16:1):PC (1-18:1, 2-18:1) acyltransferase, mitochondrial membrane, EC 2.3.1.23
   monolysocardiolipin (2-18:1, 3-18:0, 4-16:1) + phosphatidylcholine (1-18:1, 2-18:1) ⇌ 1-acylglycerophosphocholine (18:1) + cardiolipin (1-18:1, 2-18:1, 3-18:0, 4-16:1)  (mitochondrial membrane)
   Genes: TAZ1
   Evidence: PMID 22345606

295. MLCL (2-18:1, 3-18:1, 4-16:1):PC (1-18:1, 2-18:1) acyltransferase, mitochondrial membrane, EC 2.3.1.23
   monolysocardiolipin (2-18:1, 3-18:1, 4-16:1) + phosphatidylcholine (1-18:1, 2-18:1) ⇌ 1-acylglycerophosphocholine (18:1) + cardiolipin (1-18:1, 2-18:1, 3-18:1, 4-16:1)  (mitochondrial membrane)
   Genes: TAZ1
   Evidence: PMID 22345606

296. MLCL (2-18:1, 3-16:0, 4-18:1):PC (1-18:1, 2-16:1) acyltransferase, mitochondrial membrane, EC 2.3.1.23
   monolysocardiolipin (2-18:1, 3-16:0, 4-18:1) + phosphatidylcholine (1-18:1, 2-16:1) ⇌ cardiolipin (1-16:1, 2-18:1, 3-16:0, 4-18:1) + 1-acylglycerophosphocholine (18:1)  (mitochondrial membrane)
   Genes: TAZ1
   Evidence: PMID 22345606

297. MLCL (2-18:1, 3-16:0, 4-18:1):PC (1-16:0, 2-16:1) acyltransferase, mitochondrial membrane, EC 2.3.1.23
   monolysocardiolipin (2-18:1, 3-16:0, 4-18:1) + phosphatidylcholine (1-16:0, 2-16:1) ⇌ cardiolipin (1-16:1, 2-18:1, 3-16:0, 4-18:1) + 1-acylglycerophosphocholine (16:0)  (mitochondrial membrane)
   Genes: TAZ1
   Evidence: PMID 22345606

298. MLCL (2-18:1, 3-16:0, 4-18:1):PC (1-16:1, 2-16:1) acyltransferase, mitochondrial membrane, EC 2.3.1.23
   monolysocardiolipin (2-18:1, 3-16:0, 4-18:1) + phosphatidylcholine (1-16:1, 2-16:1) ⇌ cardiolipin (1-16:1, 2-18:1, 3-16:0, 4-18:1) + 1-acylglycerophosphocholine (16:1)  (mitochondrial membrane)
   Genes: TAZ1
   Evidence: PMID 22345606

299. MLCL (2-18:1, 3-16:0, 4-18:1):PC (1-18:0, 2-16:1) acyltransferase, mitochondrial membrane, EC 2.3.1.23
   monolysocardiolipin (2-18:1, 3-16:0, 4-18:1) + phosphatidylcholine (1-18:0, 2-16:1) ⇌ cardiolipin (1-16:1, 2-18:1, 3-16:0, 4-18:1) + 1-acylglycerophosphocholine (18:0)  (mitochondrial membrane)
   Genes: TAZ1
   Evidence: PMID 22345606

300. MLCL (2-18:1, 3-18:1, 4-16:1):PC (1-18:0, 2-18:1) acyltransferase, mitochondrial membrane, EC 2.3.1.23
   monolysocardiolipin (2-18:1, 3-18:1, 4-16:1) + phosphatidylcholine (1-18:0, 2-18:1) ⇌ 1-acylglycerophosphocholine (18:0) + cardiolipin (1-18:1, 2-18:1, 3-18:1, 4-16:1)  (mitochondrial membrane)
   Genes: TAZ1
   Evidence: PMID 22345606

301. MLCL (2-18:1, 3-16:0, 4-18:1):PC (1-18:0, 2-18:1) acyltransferase, mitochondrial membrane, EC 2.3.1.23
   monolysocardiolipin (2-18:1, 3-16:0, 4-18:1) + phosphatidylcholine (1-18:0, 2-18:1) ⇌ 1-acylglycerophosphocholine (18:0) + cardiolipin (1-18:1, 2-18:1, 3-16:0, 4-18:1)  (mitochondrial membrane)
   Genes: TAZ1
   Evidence: PMID 22345606

302. MLCL (2-18:1, 3-16:1, 4-18:1):PC (1-18:0, 2-16:1) acyltransferase, mitochondrial membrane, EC 2.3.1.23
   monolysocardiolipin (2-18:1, 3-16:1, 4-18:1) + phosphatidylcholine (1-18:0, 2-16:1) ⇌ cardiolipin (1-16:1, 2-18:1, 3-16:1, 4-18:1) + 1-acylglycerophosphocholine (18:0)  (mitochondrial membrane)
   Genes: TAZ1
   Evidence: PMID 22345606

303. MLCL (2-18:1, 3-16:1, 4-18:1):PC (1-16:0, 2-16:1) acyltransferase, mitochondrial membrane, EC 2.3.1.23
   monolysocardiolipin (2-18:1, 3-16:1, 4-18:1) + phosphatidylcholine (1-16:0, 2-16:1) ⇌ cardiolipin (1-16:1, 2-18:1, 3-16:1, 4-18:1) + 1-acylglycerophosphocholine (16:0)  (mitochondrial membrane)
   Genes: TAZ1
   Evidence: PMID 22345606

304. MLCL (2-18:1, 3-16:1, 4-18:1):PC (1-16:1, 2-16:1) acyltransferase, mitochondrial membrane, EC 2.3.1.23
   monolysocardiolipin (2-18:1, 3-16:1, 4-18:1) + phosphatidylcholine (1-16:1, 2-16:1) ⇌ cardiolipin (1-16:1, 2-18:1, 3-16:1, 4-18:1) + 1-acylglycerophosphocholine (16:1)  (mitochondrial membrane)
   Genes: TAZ1
   Evidence: PMID 22345606

Subsystem: Glycerophospholipid metabolism